Respiration in Helicobacter pylori NQ4110
Subsystem of AGORA2 Helicobacter pylori NQ4110, a genome-scale metabolic model of Helicobacter pylori NQ4110, version 2.01. It holds 6 reactions and 6 genes.
Reactions are grouped by the subsystem they have in other AGORA2 strains.

1. ATP synthase (four protons for one ATP), periplasmatic (ATPS4pp)
   ADP [cytoplasm] + 4 H+ [periplasm] + phosphate [cytoplasm] => ATP [cytoplasm] + H2O [cytoplasm] + 3 H+ [cytoplasm]

2. cytochrome-c oxidase (2 protons) (CYO1b), EC 1.9.3.1
   2 Ferrocytochrome C + 2 H+ + 0.5 O2 => 2 Ferricytochrome c + H2O  (cytoplasm)
   Genes: AYS32_RS01615 or AYS32_RS01610 or AYS32_RS01605 or AYS32_RS01600

3. Cytochrome oxidase, proton pump (Menaquinol), periplasmatic (CYOmqpp)
   4 H+ [cytoplasm] + Menaquinol 8 [cytoplasm] + 0.5 O2 [cytoplasm] => H2O [cytoplasm] + 4 H+ [periplasm] + Menaquinone 8 [cytoplasm]

4. Fe2 NAD oxidoreductase (FE2DH)
   2 Fe2+ + H+ + NAD+ <=> 2 Fe3+ + NADH  (cytoplasm)
   Genes: AYS32_RS02080

5. flavin reductase (NAD) (FLVRx), EC 1.5.1.36, 1.5.1.41
   H+ + NADH + Riboflavin => NAD+ + Reduced riboflavin  (cytoplasm)
   Genes: AYS32_RS03425

6. NADH dehydrogenase (ubiquinone-8 & 3.5 protons), periplasmatic (NADH6pp)
   4.5 H+ [cytoplasm] + NADH [cytoplasm] + Ubiquinone-8 [cytoplasm] => 3.5 H+ [periplasm] + NAD+ [cytoplasm] + Ubiquinol-8 [cytoplasm]

Genes: AYS32_RS01615, AYS32_RS01610, AYS32_RS01605, AYS32_RS01600, AYS32_RS02080, AYS32_RS03425